Vitamin B6 metabolism in Brachyspira hyodysenteriae ATCC 27164
Subsystem of KBase model GCF_001676785.2, a genome-scale metabolic model of Brachyspira hyodysenteriae ATCC 27164. It holds 6 reactions and 3 genes.
The model file names no subsystems; reactions are grouped by the subsystem or pathway that their identifiers have in BiGG, VMH, KEGG or MetaCyc, so a group may be only a fragment of its pathway.

1. D-erythrose 4-phosphate:NAD+ oxidoreductase, EC 1.2.1.72
   H2O + NAD + D-Erythrose4-phosphate → NADH + 2 H+ + 4-Phosphoerythronate  (cytosol)
   Genes: gap [BHYOB78_RS12735]

2. ATP:pyridoxal 5'-phosphotransferase, EC 2.7.1.35
   ATP + Pyridoxal ⇌ ADP + Pyridoxal phosphate + H+  (cytosol)
   Genes: BHYOB78_RS05345

3. O-Phospho-4-hydroxy-L-threonine phospho-lyase (adding water), EC 4.2.3.1
   H2O + 4-(Phosphonooxy)-threonine → Phosphate + 4-Hydroxy-L-threonine  (cytosol)
   Genes: thrC [BHYOB78_RS07235]

4. ATP:pyridoxine 5'-phosphotransferase, EC 2.7.1.-, 2.7.1.35
   ATP + Pyridoxol ⇌ ADP + H+ + Pyridoxine phosphate  (cytosol)
   Genes: BHYOB78_RS05345

5. ATP:pyridoxal 5'-phosphotransferase, EC 2.7.1.35
   ATP + PM ⇌ ADP + H+ + Pyridoxamine phosphate  (cytosol)
   Genes: BHYOB78_RS05345

6. Pyridoxal 5-phosphate synthase
   L-Glutamine + Glyceraldehyde3-phosphate + D-Ribulose5-phosphate → 3 H2O + Phosphate + Pyridoxal phosphate + L-Glutamate + H+  (cytosol)